One subsystem of 2016_04_11_model (PriceLab/metnetsViz), a genome-scale metabolic model of an organism or community that the file does not name: 9 reactions and 7 genes.

reaction | equation | compartment | EC | gene rule | PMID
Chorismate pyruvate-lyase (amino-accepting) | NH3 + Chorismate -> H+ + H2O + Pyruvate + Anthranilate | cytosol | 4.1.3.27 | mmp1006 and mmp1005 | -
N-(5-Phospho-D-ribosyl)anthranilate:pyrophosphate | PRPP + Anthranilate -> PPi + N-5-phosphoribosyl-anthranilate | cytosol | 2.4.2.18 | mmp1007 | -
N-(5-Phospho-beta-D-ribosyl)anthranilate ketol-isomerase | N-5-phosphoribosyl-anthranilate <-> 1-(2-carboxyphenylamino)-1-deoxyribulose 5-phosphate | cytosol | 5.3.1.24 | mmp1004 | -
1-(2-Carboxyphenylamino)-1-deoxy-D-ribulose-5-phosphate | H+ + 1-(2-carboxyphenylamino)-1-deoxyribulose 5-phosphate -> CO2 + H2O + Indoleglycerol phosphate | cytosol | 4.1.1.48 | mmp1008 | -
(1S,2R)-1-C-(indol-3-yl)glycerol 3-phosphate | Indoleglycerol phosphate <-> Glyceraldehyde3-phosphate + indol | cytosol | 4.1.2.8, 4.2.1.20 | mmp1002 and mmp1003 | -
L-Serine hydro-lyase (adding indoleglycerol-phosphate) | L-Serine + indol -> H2O + L-Tryptophan | cytosol | 4.2.1.20 | mmp1002 and mmp1003 | -
L-Serine hydro-lyase (adding indoleglycerol-phosphate) | L-Serine + Indoleglycerol phosphate -> H2O + Glyceraldehyde3-phosphate + L-Tryptophan | cytosol | 4.2.1.20 | mmp1002 and mmp1003 | -
Chorismate pyruvate-lyase (amino-accepting) | L-Glutamine + Chorismate -> H+ + L-Glutamate + Pyruvate + Anthranilate | cytosol | 4.1.3.27 | mmp1006 and mmp1005 | -
chorismate:L-glutamine aminotransferase | L-Glutamine + Chorismate <-> L-Glutamate + ADC | cytosol | 2.6.1.85 | mmp1005 | -

Subsystem: Tryptophan Synthesis